Cardiolipin Biosynthesis CL(22:6(4Z,7Z,10Z,13Z,16Z,19Z)/14:0/18:0/20:2(11Z,14Z)) (SMP0308709)

Organism: Mus musculus
Category: Metabolite Pathway / Metabolic

Summary
Cardiolipin (CL) is an important component of the inner mitochondrial membrane where it constitutes about 20% of the total lipid composition. It is essential for the optimal function of numerous enzymes that are involved in mitochondrial energy metabolism (Wikipedia). Cardiolipin biosynthesis occurs mainly in the mitochondria, but there also exists an alternative synthesis route for CDP-diacylglycerol that takes place in the endoplasmic reticulum. This second route may supplement this pathway. All membrane-localized enzymes are coloured dark green in the image. First, dihydroxyacetone phosphate (or glycerone phosphate) from glycolysis is used by the cytosolic enzyme glycerol-3-phosphate dehydrogenase [NAD(+)] to synthesize sn-glycerol 3-phosphate. Second, the mitochondrial outer membrane enzyme glycerol-3-phosphate acyltransferase esterifies an acyl-group to the sn-1 position of sn-glycerol 3-phosphate to form 1-acyl-sn-glycerol 3-phosphate (lysophosphatidic acid or LPA). Third, the enzyme 1-acyl-sn-glycerol-3-phosphate acyltransferase converts LPA into phosphatidic acid (PA or 1,2-diacyl-sn-glycerol 3-phosphate) by esterifying an acyl-group to the sn-2 position of the glycerol backbone. PA is then transferred to the inner mitochondrial membrane to continue cardiolipin synthesis. Fourth, magnesium-dependent phosphatidate cytidylyltransferase catalyzes the conversion of PA into CDP-diacylglycerol. Fifth, CDP-diacylglycerol--glycerol-3-phosphate 3-phosphatidyltransferase synthesizes phosphatidylglycerophosphate (PGP). Sixth, phosphatidylglycerophosphatase and protein-tyrosine phosphatase dephosphorylates PGP to form phosphatidylglycerol (PG). Last, cardiolipin synthase catalyzes the synthesis of cardiolipin by transferring a phosphatidyl group from a second CDP-diacylglycerol to PG. It requires a divalent metal cation cofactor.

Reactions among these elements
1. Dihydroxyacetone phosphate + NADH => Glycerol 3-phosphate + NAD; catalysed by Glycerol-3-phosphate dehydrogenase [NAD(+)], cytoplasmic (Gpd1)
2. Docosahexaenoyl-CoA + Glycerol 3-phosphate => Coenzyme A + LysoPA(22:6(4Z,7Z,10Z,13Z,16Z,19Z)/0:0); catalysed by Glycerol-3-phosphate acyltransferase (Gpam)

Proteins
Glycerol-3-phosphate dehydrogenase [NAD(+)], cytoplasmic (Gpd1, P13707); Glycerol-3-phosphate dehydrogenase [NAD(+)], cytoplasmic (Gpd1, Q5DTS5); 1-Acyl-sn-glycerol-3-phosphate acyltransferase epsilon (Agpat5, Q9D1E8); 1-acyl-sn-glycerol-3-phosphate acyltransferase epsilon (Agpat5, Q8CGN6); Phosphatidate cytidylyltransferase 2 (Cds2, Q99L43); Phosphatidate cytidylyltransferase 2 (Cds2, Q6NSU1); CDP-diacylglycerol--glycerol-3-phosphate 3-phosphatidyltransferase, mitochondrial (Pgs1, Q8BHF7); CDP-diacylglycerol--glycerol-3-phosphate 3-phosphatidyltransferase, mitochondrial (Pgs1, Q8R4R7); Phosphatidylglycerophosphatase and protein-tyrosine phosphatase 1 (Ptpmt1, Q66GT5); Phosphatidylglycerophosphatase and protein-tyrosine phosphatase 1 (Ptpmt1, Q9D622); Glycerol-3-phosphate acyltransferase; Cardiolipin synthase

Genes in the diagram
Gpam, Crls1

Metabolites
Coenzyme A; Cytidine monophosphate; Cytidine triphosphate; Dihydroxyacetone phosphate; Docosahexaenoyl-CoA; Glycerol 3-phosphate; Hydrogen Ion; LysoPA(22:6(4Z,7Z,10Z,13Z,16Z,19Z)/0:0); NAD; NADH; PA(22:6(4Z,7Z,10Z,13Z,16Z,19Z)/14:0); PG(16:0/16:0); Phosphate; Pyrophosphate; Tetradecanoyl-CoA ; Water

References
PMID 3027100, PMID 3755721, PMID 3015943, PMID 1721057, PMID 16682971, PMID 16141072